Glyoxylate and dicarboxylate metabolism in Salmonella enterica subsp enterica serovar Enteritidis str 58 6482
Subsystem of AGORA2 Salmonella enterica subsp enterica serovar Enteritidis str 58 6482, a genome-scale metabolic model of Salmonella enterica subsp enterica serovar Enteritidis str 58 6482, version 2.01. It holds 11 reactions and 21 genes.

1. formamidase (FORAMD), EC 3.5.1.49
   Formamide + H2O => Formate + Ammonium  (cytosol)

2. Formate Dehydrogenase (FDH), EC 1.2.1.2
   Formate + NAD+ => CO2 + NADH  (cytosol)
   Genes: SEEE6482_RS41745 or (SEEE6482_RS0124200 or SEEE6482_RS0124195) or SEEE6482_RS41740 or SEEE6482_RS33145 or SEEE6482_RS33150 or SEEE6482_RS33165

3. Glyoxylate synthase, reversible (GLXS), EC 2.3.3.9
   CoA + H+ + L-malate <=> Acetyl-CoA + glyoxylate + H2O  (cytosol)
   Genes: 1116476.3.705_44.peg or 1116476.3.706_44.peg

4. glyoxalate carboligase (GLXCL), EC 4.1.1.47
   2 glyoxylate + H+ => 2-Hydroxy-3-oxopropanoate + CO2  (cytosol)
   Genes: SEEE6482_RS44845

5. hydroxypyruvate isomerase (HPYRI), EC 5.3.1.22
   3-hydroxypyruvate <=> 2-Hydroxy-3-oxopropanoate  (cytosol)
   Genes: SEEE6482_RS35760 or SEEE6482_RS44840

6. tartronate semialdehyde reductase irreversible (TRSAR)
   2-Hydroxy-3-oxopropanoate + H+ + NADH => D-glycerate + NAD+  (cytosol)
   Genes: SEEE6482_RS44835 or SEEE6482_RS28000

7. tartronate semialdehyde reductase, NADP (TRSARry), EC 1.1.1.60
   2-Hydroxy-3-oxopropanoate + H+ + NADPH <=> D-glycerate + NADP+  (cytosol)
   Genes: SEEE6482_RS44835 or SEEE6482_RS28000

8. Glyoxylate Oxidase (GLXO1)
   glyoxylate + H2O + NAD+ => 2 H+ + NADH + oxalate(2-)  (cytosol)
   Genes: SEEE6482_RS36835

9. lacaldehyde reductase (S-propane-1,2-diol forming) (LCARS), EC 1.1.1.77
   H+ + (S)-lactaldehyde + NADH <=> (S)-propane-1,2-diol + NAD+  (cytosol)
   Genes: SEEE6482_RS36065

10. Phosphoglycolate Phosphatase (PGLYCP), EC 3.1.3.18
   2-phosphonatoglycolate(3-) + H2O => glycolate + phosphate  (cytosol)
   Genes: SEEE6482_RS31390

11. L(+)-tartrate dehydratase (TARTD), EC 4.2.1.32
   L-tartrate => H2O + Oxaloacetate  (cytosol)
   Genes: SEEE6482_RS33895 or (SEEE6482_RS46975 or SEEE6482_RS33890 or SEEE6482_RS42870)

Genes: SEEE6482_RS41745, SEEE6482_RS0124200, SEEE6482_RS0124195, SEEE6482_RS41740, SEEE6482_RS33145, SEEE6482_RS33150, SEEE6482_RS33165, SEEE6482_RS44845, SEEE6482_RS36835, 1116476.3.705_44.peg, 1116476.3.706_44.peg, SEEE6482_RS35760, SEEE6482_RS44840, SEEE6482_RS36065, SEEE6482_RS31390, SEEE6482_RS33895, SEEE6482_RS46975, SEEE6482_RS33890, SEEE6482_RS42870, SEEE6482_RS44835, SEEE6482_RS28000